One subsystem of blankName (QuantitativeBiology/ai-hackathon-humangem), a genome-scale metabolic model of Homo sapiens: 57 reactions and 3 genes.

1. Acetyl-CoA:carnitine O-acetyltransferase, EC 2.3.1.21
   CoA + O-acetylcarnitine <-> acetyl-CoA + L-carnitine  (cytosol)
   Genes: CPT1A or CPT1C or CPT1B
   Evidence: PMID 14598172, 2351134, 6361812, 8132483
   Rhea 21136; KEGG R02396; MetaNetX MNXR96926

2. MAR00159, EC 2.3.1.21
   butyryl-CoA + L-carnitine <-> CoA + O-butanoylcarnitine  (cytosol)
   Genes: CPT1A or CPT1C or CPT1B
   Evidence: PMID 12133002, 4475632, 5810070

3. MAR02594, EC 2.3.1.21
   CoA + O-propanoylcarnitine <-> L-carnitine + propanoyl-CoA  (cytosol)
   Genes: CPT1A or CPT1C or CPT1B
   Evidence: PMID 12133002, 4475632, 5810070

4. palmitoyl-CoA:L-carnitine O-palmitoyltransferase, EC 2.3.1.21
   CoA + malonyl-carnitine <-> L-carnitine + malonyl-CoA  (cytosol)
   Genes: CPT1A or CPT1C or CPT1B
   Evidence: PMID 1735445, 1988962, 2355017, 6361812, 7892212
   Rhea 12661; KEGG R01923; MetaNetX MNXR105343, MNXR107232

5. MAR02602, EC 2.3.1.21
   CoA + dodecanoylcarnitine <-> lauroyl-CoA + L-carnitine  (cytosol)
   Genes: CPT1A or CPT1C or CPT1B
   Evidence: PMID 12828998, 9498103, 3955080

6. MAR02605, EC 2.3.1.21
   CoA + tridecanoylcarnitine <-> L-carnitine + tridecanoyl-CoA  (cytosol)
   Genes: CPT1A or CPT1C or CPT1B

7. MAR02608, EC 2.3.1.21
   CoA + tetradecanoylcarnitine <-> L-carnitine + myristoyl-CoA  (cytosol)
   Genes: CPT1A or CPT1C or CPT1B

8. MAR02611, EC 2.3.1.21
   (9E)-tetradecenoyl-CoA + L-carnitine <-> CoA + tetradecenoylcarnitine(5)  (cytosol)
   Genes: CPT1A or CPT1C or CPT1B

9. MAR02614, EC 2.3.1.21
   (7Z)-tetradecenoyl-CoA + L-carnitine <-> CoA + tetradecenoylcarnitine(7)  (cytosol)
   Genes: CPT1A or CPT1C or CPT1B

10. MAR02620, EC 2.3.1.21
   5-tetradecenoyl-CoA + L-carnitine <-> CoA + tetradecenoylcarnitine(9)  (cytosol)
   Genes: CPT1A or CPT1C or CPT1B

11. MAR02623, EC 2.3.1.21
   CoA + pentadecanoylcarnitine <-> L-carnitine + pentadecanoyl-CoA  (cytosol)
   Genes: CPT1A or CPT1C or CPT1B

12. palmitoyl-CoA:L-carnitine O-palmitoyltransferase, EC 2.3.1.21
   CoA + L-palmitoylcarnitine <-> L-carnitine + palmitoyl-CoA  (cytosol)
   Genes: CPT1A or CPT1C or CPT1B
   Evidence: PMID 1735445, 1988962, 2355017, 6361812, 7892212, 14517221, 9691089, 11790793, 14711372, 11356169, 9344464
   Rhea 12661; KEGG R01923; MetaNetX MNXR107232, MNXR96384

13. MAR02633, EC 2.3.1.21
   7-hexadecenoyl-CoA + L-carnitine <-> CoA + hexadecenoylcarnitine(9)  (cytosol)
   Genes: CPT1A or CPT1C or CPT1B

14. palmitoyl-CoA:L-carnitine O-palmitoyltransferase, EC 2.3.1.21
   CoA + palmitoleoyl-carnitine <-> L-carnitine + palmitoleoyl-CoA  (cytosol)
   Genes: CPT1A or CPT1C or CPT1B
   Evidence: PMID 1735445, 1988962, 2355017, 6361812, 7892212
   Rhea 12661; KEGG R01923; MetaNetX MNXR107232

15. MAR02642, EC 2.3.1.21
   CoA + heptadecanoylcarnitine <-> heptadecanoyl-CoA + L-carnitine  (cytosol)
   Genes: CPT1A or CPT1C or CPT1B

16. MAR02648, EC 2.3.1.21
   (10Z)-heptadecenoyl-CoA + L-carnitine <-> CoA + heptadecenoylcarnitine(7)  (cytosol)
   Genes: CPT1A or CPT1C or CPT1B

17. MAR02651, EC 2.3.1.21
   9-heptadecenoyl-CoA + L-carnitine <-> CoA + heptadecenoylcarnitine(8)  (cytosol)
   Genes: CPT1A or CPT1C or CPT1B

18. MAR02654, EC 2.3.1.21
   CoA + stearoylcarnitine <-> L-carnitine + stearoyl-CoA  (cytosol)
   Genes: CPT1A or CPT1C or CPT1B

19. MAR02657, EC 2.3.1.21
   (13Z)-octadecenoyl-CoA + L-carnitine <-> CoA + octadecenoylcarnitine(5)  (cytosol)
   Genes: CPT1A or CPT1C or CPT1B

20. MAR02660, EC 2.3.1.21
   CoA + octadecenoylcarnitine(7) <-> cis-vaccenoyl-CoA + L-carnitine  (cytosol)
   Genes: CPT1A or CPT1C or CPT1B

21. MAR02663, EC 2.3.1.21
   CoA + L-oleoylcarnitine <-> L-carnitine + oleoyl-CoA  (cytosol)
   Genes: CPT1A or CPT1C or CPT1B
   Evidence: PMID 1735445, 1988962, 2355017, 6361812, 7892212

22. MAR02666, EC 2.3.1.21
   (9E)-octadecenoyl-CoA + L-carnitine <-> (9E)-octadecenoylcarnitine + CoA  (cytosol)
   Genes: CPT1A or CPT1C or CPT1B

23. MAR02669, EC 2.3.1.21
   (7Z)-octadecenoyl-CoA + L-carnitine <-> CoA + octadecenoylcarnitine(11)  (cytosol)
   Genes: CPT1A or CPT1C or CPT1B

24. MAR02672, EC 2.3.1.21
   (6Z,9Z)-octadecadienoyl-CoA + L-carnitine <-> (6Z,9Z)-octadecadienoylcarnitine + CoA  (cytosol)
   Genes: CPT1A or CPT1C or CPT1B

25. MAR02675, EC 2.3.1.21
   CoA + nonadecanoylcarnitine <-> L-carnitine + nonadecanoyl-CoA  (cytosol)
   Genes: CPT1A or CPT1C or CPT1B

26. MAR02678, EC 2.3.1.21
   CoA + eicosanoylcarnitine <-> eicosanoyl-CoA + L-carnitine  (cytosol)
   Genes: CPT1A or CPT1C or CPT1B

27. MAR02681, EC 2.3.1.21
   (13Z)-eicosenoyl-CoA + L-carnitine <-> CoA + eicosenoylcarnitine(7)  (cytosol)
   Genes: CPT1A or CPT1C or CPT1B

28. MAR02684, EC 2.3.1.21
   (11Z)-eicosenoyl-CoA + L-carnitine <-> CoA + eicosenoylcarnitine(9)  (cytosol)
   Genes: CPT1A or CPT1C or CPT1B

29. MAR02687, EC 2.3.1.21
   9-eicosenoyl-CoA + L-carnitine <-> CoA + eicosenoylcarnitine(11)  (cytosol)
   Genes: CPT1A or CPT1C or CPT1B

30. MAR02690, EC 2.3.1.21
   (8Z,11Z)-eicosadienoyl-CoA + L-carnitine <-> (8Z,11Z)-eicosadienoylcarnitine + CoA  (cytosol)
   Genes: CPT1A or CPT1C or CPT1B

31. MAR02693, EC 2.3.1.21
   (5Z,8Z,11Z)-eicosatrienoyl-CoA + L-carnitine <-> (5Z,8Z,11Z)-eicosatrienoylcarnitine + CoA  (cytosol)
   Genes: CPT1A or CPT1C or CPT1B

32. MAR02699, EC 2.3.1.21
   CoA + heneicosanoylcarnitine <-> heneicosanoyl-CoA + L-carnitine  (cytosol)
   Genes: CPT1A or CPT1C or CPT1B

33. MAR02702, EC 2.3.1.21
   CoA + docosanoylcarnitine <-> docosanoyl-CoA + L-carnitine  (cytosol)
   Genes: CPT1A or CPT1C or CPT1B

34. MAR02705, EC 2.3.1.21
   (13Z)-docosenoyl-CoA + L-carnitine <-> CoA + docosenoylcarnitine  (cytosol)
   Genes: CPT1A or CPT1C or CPT1B

35. MAR02708, EC 2.3.1.21
   (11Z)-docosenoyl-CoA + L-carnitine <-> CoA + docosenoylcarnitine(11)  (cytosol)
   Genes: CPT1A or CPT1C or CPT1B

36. MAR02711, EC 2.3.1.21
   CoA + octadecatrienoylcarnitine <-> L-carnitine + linolenoyl-CoA  (cytosol)
   Genes: CPT1A or CPT1C or CPT1B

37. MAR02714, EC 2.3.1.21
   (6Z,9Z,12Z,15Z)-octadecatetraenoyl-CoA + L-carnitine <-> (6Z,9Z,12Z,15Z)-octadecatetraenoylcarnitine + CoA  (cytosol)
   Genes: CPT1A or CPT1C or CPT1B

38. MAR02717, EC 2.3.1.21
   (8Z,11Z,14Z,17Z)-eicosatetraenoyl-CoA + L-carnitine <-> (8Z,11Z,14Z,17Z)-eicosatetraenoylcarnitine + CoA  (cytosol)
   Genes: CPT1A or CPT1C or CPT1B

39. MAR02720, EC 2.3.1.21
   (5Z,8Z,11Z,14Z,17Z)-eicosapentaenoyl-CoA + L-carnitine <-> (5Z,8Z,11Z,14Z,17Z)-eicosapentaenoylcarnitine + CoA  (cytosol)
   Genes: CPT1A or CPT1C or CPT1B

40. MAR02726, EC 2.3.1.21
   (7Z,10Z,13Z,16Z,19Z)-docosapentaenoyl-CoA + L-carnitine <-> (7Z,10Z,13Z,16Z,19Z)-docosapentaenoylcarnitine + CoA  (cytosol)
   Genes: CPT1A or CPT1C or CPT1B

41. MAR02730, EC 2.3.1.21
   (4Z,7Z,10Z,13Z,16Z,19Z)-docosahexaenoyl-CoA + L-carnitine <-> CoA + docosahexaenoylcarnitine  (cytosol)
   Genes: CPT1A or CPT1C or CPT1B

42. MAR02733, EC 2.3.1.21
   (11Z,14Z,17Z)-eicosatrienoyl-CoA + L-carnitine <-> (11Z,14Z,17Z)-eicosatrienoylcarnitine + CoA  (cytosol)
   Genes: CPT1A or CPT1C or CPT1B

43. MAR02736, EC 2.3.1.21
   13,16,19-docosatrienoyl-CoA + L-carnitine <-> 13,16,19-docosatrienoylcarnitine + CoA  (cytosol)
   Genes: CPT1A or CPT1C or CPT1B

44. MAR02739, EC 2.3.1.21
   10,13,16,19-docosatetraenoyl-CoA + L-carnitine <-> 10,13,16,19-docosatetraenoylcarnitine + CoA  (cytosol)
   Genes: CPT1A or CPT1C or CPT1B

45. palmitoyl-CoA:L-carnitine O-palmitoyltransferase, EC 2.3.1.21
   CoA + linoleic-carnitine <-> L-carnitine + linoleoyl-CoA  (cytosol)
   Genes: CPT1A or CPT1C or CPT1B
   Evidence: PMID 1735445, 1988962, 2355017, 6361812, 7892212
   Rhea 12661; KEGG R01923; MetaNetX MNXR107232

46. MAR02746, EC 2.3.1.21
   CoA + gamma-linolenoylcarnitine <-> gamma-linolenoyl-CoA + L-carnitine  (cytosol)
   Genes: CPT1A or CPT1C or CPT1B

47. MAR02752, EC 2.3.1.21
   CoA + eicosatrienoylcarnitine <-> dihomo-gamma-linolenoyl-CoA + L-carnitine  (cytosol)
   Genes: CPT1A or CPT1C or CPT1B

48. palmitoyl-CoA:L-carnitine O-palmitoyltransferase, EC 2.3.1.21
   arachidonyl-carnitine + CoA <-> arachidonyl-CoA + L-carnitine  (cytosol)
   Genes: CPT1A or CPT1C or CPT1B
   Evidence: PMID 1735445, 1988962, 2355017, 6361812, 7892212
   Rhea 12661; KEGG R01923; MetaNetX MNXR107232, MNXR96400

49. MAR02759, EC 2.3.1.21
   (7Z,10Z,13Z,16Z)-docosatetraenoyl-CoA + L-carnitine <-> CoA + ocosatetraenoylcarnitine  (cytosol)
   Genes: CPT1A or CPT1C or CPT1B

50. MAR02762, EC 2.3.1.21
   (4Z,7Z,10Z,13Z,16Z)-docosapentaenoyl-CoA + L-carnitine <-> (4Z,7Z,10Z,13Z,16Z)-docosapentaenoylcarnitine + CoA  (cytosol)
   Genes: CPT1A or CPT1C or CPT1B

51. MAR02768, EC 2.3.1.21
   (11Z,14Z)-eicosadienoyl-CoA + L-carnitine <-> CoA + eicosadienoylcarnitine  (cytosol)
   Genes: CPT1A or CPT1C or CPT1B

52. MAR02771, EC 2.3.1.21
   (13Z,16Z)-docosadienoyl-CoA + L-carnitine <-> (13Z,16Z)-docosadienoylcarnitine + CoA + H+  (cytosol)
   Genes: CPT1A or CPT1C or CPT1B

53. MAR02774, EC 2.3.1.21
   10,13,16-docosatrienoyl-CoA + L-carnitine <-> 10,13,16-docosatrienoylcarnitine + CoA  (cytosol)
   Genes: CPT1A or CPT1C or CPT1B

54. MAR02877, EC 2.3.1.21
   12,15,18,21-tetracosatetraenoyl-CoA + L-carnitine <-> 12,15,18,21-tetracosatetraenoylcarnitine + CoA  (cytosol)
   Genes: CPT1A or CPT1C or CPT1B

55. Octanoyl-CoA:L-carnitine O-octanoyltransferase, EC 2.3.1.21
   CoA + L-octanoylcarnitine <-> L-carnitine + octanoyl-CoA  (cytosol)
   Genes: CPT1A or CPT1C or CPT1B
   Evidence: PMID 1735445, 1988962, 2355017, 6361812, 7892212
   Rhea 17177; KEGG R03779

56. MAR03521
   4(R),8-dimethyl-nonanoyl-CoA + L-carnitine <-> 4,8-dimethylnonanoylcarnitine + CoA  (cytosol)
   MetaNetX MNXR96377

57. MAR08419
   2(S),6-dimethyl-heptanoyl-CoA + L-carnitine <-> 2,6-dimethylheptanoyl-carnitine + CoA  (cytosol)
   MetaNetX MNXR97521

Genes: CPT1A, CPT1C, CPT1B

Subsystem: Carnitine shuttle (cytosolic)